# Metabolic pathways - Burkholderia seminalis (part 6 of 10)
KEGG pathway bsem01100
Organism: Burkholderia seminalis (Prokaryotes > Bacteria > Betaproteobacteria > Burkholderia)
The steps and any description are KEGG's general ones. This genome's genes are matched to them by orthology.

Ketone body biosynthesis, acetyl-CoA => acetoacetate/3-hydroxybutyrate/acetone (module M00088, partly present):
Step 3: (S)-3-Hydroxy-3-methylglutaryl-CoA <=> Acetoacetate + Acetyl-CoA. Reaction R01360 (WJ12_08385, WJ12_14850, WJ12_33210), as in step 8 of module M00036.
Step 4: Acetoacetate <=> (R)-3-Hydroxybutanoate. (R)-3-Hydroxybutanoate + NAD+ <=> Acetoacetate + NADH + H+ (R01361, EC 1.1.1.30). Catalysed by 3-hydroxybutyrate dehydrogenase: WJ12_11185, WJ12_20705.
Step 5: From the product of step 3: Acetoacetate <=> Acetone. Acetoacetate <=> Acetone + CO2 (R01366, EC 4.1.1.4). Catalysed by acetoacetate decarboxylase: WJ12_20710.

GABA biosynthesis, prokaryotes, putrescine => GABA (module M00136, partly present):
Step 1: Putrescine <=> gamma-L-Glutamylputrescine. Reaction R07414. No gene is listed for this step.
Step 2: gamma-L-Glutamylputrescine <=> gamma-Glutamyl-gamma-aminobutyraldehyde. gamma-L-Glutamylputrescine + H2O + Oxygen <=> gamma-Glutamyl-gamma-aminobutyraldehyde + Ammonia + Hydrogen peroxide (R07415, EC 1.4.3.-). Catalysed by gamma-glutamylputrescine oxidase: WJ12_02945, WJ12_15045, WJ12_30550, WJ12_32380.
Step 3: gamma-Glutamyl-gamma-aminobutyraldehyde <=> 4-(L-gamma-Glutamylamino)butanoate. gamma-Glutamyl-gamma-aminobutyraldehyde + NAD+ + H2O <=> 4-(L-gamma-Glutamylamino)butanoate + NADH + H+ (R07417, EC 1.2.1.99). Catalysed by 4-(gamma-glutamylamino)butanal dehydrogenase: WJ12_14990, WJ12_18695. Alternatively: gamma-Glutamyl-gamma-aminobutyraldehyde + NADP+ + H2O <=> 4-(L-gamma-Glutamylamino)butanoate + NADPH + H+ (R07418, EC 1.2.1.99). Catalysed by 4-(gamma-glutamylamino)butanal dehydrogenase: WJ12_14990, WJ12_18695.
Step 4: 4-(L-gamma-Glutamylamino)butanoate <=> 4-Aminobutanoate. Reaction R07419. No gene is listed for this step.

Glucuronate degradation, glucuronate => pyruvate + glyceraldehyde-3P (module M00061, partly present):
Step 1: D-Glucuronate <=> D-Fructuronate. Reaction R01482. No gene is listed for this step.
Step 2: D-Fructuronate <=> D-Mannonate. Reaction R02454. No gene is listed for this step.
Step 3: D-Mannonate <=> 2-Dehydro-3-deoxy-D-gluconate. D-Mannonate <=> 2-Dehydro-3-deoxy-D-gluconate + H2O (R05606, EC 4.2.1.8). Catalysed by mannonate dehydratase: WJ12_28260.
Step 4: 2-Dehydro-3-deoxy-D-gluconate <=> 2-Dehydro-3-deoxy-6-phospho-D-gluconate. ATP + 2-Dehydro-3-deoxy-D-gluconate <=> ADP + 2-Dehydro-3-deoxy-6-phospho-D-gluconate (R01541, EC 2.7.1.45). Catalysed by 2-dehydro-3-deoxygluconokinase: WJ12_08685, WJ12_08930.
Step 5: 2-Dehydro-3-deoxy-6-phospho-D-gluconate <=> Pyruvate + D-Glyceraldehyde 3-phosphate. Reaction R05605 (WJ12_02925), as in step 4 of module M00008.

C1-unit interconversion, prokaryotes (module M00140, partly present):
Step 1: Tetrahydrofolate <=> 5,10-Methylenetetrahydrofolate. Reaction R00945 (glyA), as in step 4 of module M00975.
Step 2: 5,10-Methylenetetrahydrofolate <=> 5,10-Methenyltetrahydrofolate. 5,10-Methylenetetrahydrofolate + NADP+ <=> 5,10-Methenyltetrahydrofolate + NADPH (R01220, EC 1.5.1.5). Catalysed by methylenetetrahydrofolate dehydrogenase (NADP+) / methenyltetrahydrofolate cyclohydrolase: WJ12_10785.
Step 3: 5,10-Methenyltetrahydrofolate <=> 10-Formyltetrahydrofolate. 5,10-Methenyltetrahydrofolate + H2O <=> 10-Formyltetrahydrofolate + H+ (R01655, EC 3.5.4.9). Catalysed by methylenetetrahydrofolate dehydrogenase (NADP+) / methenyltetrahydrofolate cyclohydrolase: WJ12_10785.
Step 4: 10-Formyltetrahydrofolate <=> Tetrahydrofolate. Reaction R00943. No gene is listed for this step.

Isoleucine biosynthesis, pyruvate => 2-oxobutanoate (module M00535, partly present):
Step 1: Pyruvate <=> (R)-2-Methylmalate. Reaction R07399. No gene is listed for this step.
Step 2: (R)-2-Methylmalate <=> 2-Methylmaleate. (R)-2-Methylmalate <=> 2-Methylmaleate + H2O (R03896, EC 4.2.1.35). Catalysed by 3-isopropylmalate/(R)-2-methylmalate dehydratase large subunit: WJ12_20965, WJ12_21005, WJ12_25185; 3-isopropylmalate/(R)-2-methylmalate dehydratase small subunit: WJ12_20970, WJ12_25195.
Step 3: 2-Methylmaleate <=> D-erythro-3-Methylmalate. 2-Methylmaleate + H2O <=> D-erythro-3-Methylmalate (R03898, EC 4.2.1.35). Catalysed by 3-isopropylmalate/(R)-2-methylmalate dehydratase large subunit: WJ12_20965, WJ12_21005, WJ12_25185; 3-isopropylmalate/(R)-2-methylmalate dehydratase small subunit: WJ12_20970, WJ12_25195.
Step 4: D-erythro-3-Methylmalate <=> 2-Oxobutanoate. 2-Oxobutanoate + CO2 + NADH + H+ <=> D-erythro-3-Methylmalate + NAD+ (R00994, EC 1.1.1.85). Catalysed by 3-isopropylmalate dehydrogenase: WJ12_20950, WJ12_25200.

Und-P-alpha-L-Ara4N biosynthesis, UDP-Glc => UDP-L-Ara4FN => Und-P-alpha-L-Ara4N (module M00761, partly present):
Step 1: UDP-glucose <=> UDP-glucuronate. UDP-glucose + H2O + 2 NAD+ <=> UDP-glucuronate + 2 NADH + 2 H+ (R00286, EC 1.1.1.22). Catalysed by UDPglucose 6-dehydrogenase: WJ12_04875, WJ12_24260.
Step 2: UDP-glucuronate <=> UDP-L-Ara4O. Reaction R07658. No gene is listed for this step.
Step 3: UDP-L-Ara4O <=> UDP-L-Ara4N. Reaction R07659. No gene is listed for this step.
Step 4: UDP-L-Ara4N <=> UDP-L-Ara4FN. Reaction R07660. No gene is listed for this step.
Step 5: UDP-L-Ara4FN <=> Undecaprenyl phosphate alpha-L-Ara4FN. UDP-L-Ara4FN + di-trans,poly-cis-Undecaprenyl phosphate <=> Undecaprenyl phosphate alpha-L-Ara4FN + UDP (R07661, EC 2.4.2.53). Catalysed by undecaprenyl-phosphate 4-deoxy-4-formamido-L-arabinose transferase: WJ12_09325.
Step 6: Undecaprenyl phosphate alpha-L-Ara4FN <=> Undecaprenyl phosphate alpha-L-Ara4N. Undecaprenyl phosphate alpha-L-Ara4FN + H2O <=> Undecaprenyl phosphate alpha-L-Ara4N + Formate (R07662, EC 3.5.1.-). Catalysed by undecaprenyl phosphate-alpha-L-ara4FN deformylase: WJ12_09340.

Thiamine salvage pathway, HMP/HET => TMP (module M00899, partly present):
Step 1: 5-(2-Hydroxyethyl)-4-methylthiazole <=> 4-Methyl-5-(2-phosphooxyethyl)thiazole. Reaction R04448. No gene is listed for this step.
Step 2: New starting compound: 4-Amino-5-hydroxymethyl-2-methylpyrimidine <=> 4-Amino-2-methyl-5-(phosphooxymethyl)pyrimidine. ATP + 4-Amino-5-hydroxymethyl-2-methylpyrimidine <=> ADP + 4-Amino-2-methyl-5-(phosphooxymethyl)pyrimidine (R03471, EC 2.7.1.49). Catalysed by hydroxymethylpyrimidine/phosphomethylpyrimidine kinase: WJ12_03925, WJ12_10240.
Step 3: 4-Amino-2-methyl-5-(phosphooxymethyl)pyrimidine <=> 4-Amino-5-hydroxymethyl-2-methylpyrimidine diphosphate. Reaction R04509 (WJ12_03925, WJ12_10240), as in step 7 of module M00895.
Step 4: 4-Amino-5-hydroxymethyl-2-methylpyrimidine diphosphate + 4-Methyl-5-(2-phosphooxyethyl)thiazole <=> Thiamin monophosphate. 4-Amino-5-hydroxymethyl-2-methylpyrimidine diphosphate + 4-Methyl-5-(2-phosphooxyethyl)thiazole <=> Diphosphate + Thiamin monophosphate (R03223, EC 2.5.1.3). Catalysed by thiamine-phosphate pyrophosphorylase: WJ12_01750, WJ12_24380.

C10-C20 isoprenoid biosynthesis, bacteria (module M00364, partly present):
Step 1: Dimethylallyl diphosphate + Isopentenyl diphosphate <=> Geranyl diphosphate. Dimethylallyl diphosphate + Isopentenyl diphosphate <=> Diphosphate + Geranyl diphosphate (R01658, EC 2.5.1.1). Catalysed by farnesyl diphosphate synthase: WJ12_24755.
Step 2: Geranyl diphosphate + Isopentenyl diphosphate <=> trans,trans-Farnesyl diphosphate. Geranyl diphosphate + Isopentenyl diphosphate <=> Diphosphate + trans,trans-Farnesyl diphosphate (R02003, EC 2.5.1.10). Catalysed by farnesyl diphosphate synthase: WJ12_24755.
Step 3: trans,trans-Farnesyl diphosphate + Isopentenyl diphosphate <=> Geranylgeranyl diphosphate. Reaction R02061. No gene is listed for this step.

Methionine degradation (module M00035, partly present):
Step 1: L-Methionine <=> S-Adenosyl-L-methionine. Orthophosphate + Diphosphate + S-Adenosyl-L-methionine <=> ATP + L-Methionine + H2O (R00177, EC 2.5.1.6). Catalysed by S-adenosylmethionine synthetase: WJ12_15440.
Step 2: S-Adenosyl-L-methionine <=> S-Adenosyl-L-homocysteine. Reaction R04858. No gene is listed for this step.
Step 3: S-Adenosyl-L-homocysteine <=> L-Homocysteine. S-Adenosyl-L-homocysteine + H2O <=> Adenosine + L-Homocysteine (R00192, EC 3.13.2.1). Catalysed by adenosylhomocysteinase: WJ12_01020.
Step 4: L-Serine + L-Homocysteine <=> L-Cystathionine. Reaction R01290. No gene is listed for this step.

Galactose degradation, Leloir pathway, galactose => alpha-D-glucose-1P (module M00632, partly present):
Step 1: D-Galactose <=> alpha-D-Galactose (R10619, EC 5.1.3.3). Catalysed by aldose 1-epimerase: WJ12_02745, WJ12_17475, WJ12_19940.
Step 2: alpha-D-Galactose <=> alpha-D-Galactose 1-phosphate. Reaction R01092. No gene is listed for this step.
Step 3: alpha-D-Galactose 1-phosphate + UDP-glucose <=> UDP-alpha-D-galactose + D-Glucose 1-phosphate. Reaction R00955. No gene is listed for this step.
Step 4: UDP-alpha-D-galactose <=> UDP-glucose. UDP-glucose <=> UDP-alpha-D-galactose (R00291, EC 5.1.3.2). Catalysed by UDP-glucose 4-epimerase: WJ12_04065.

Toluene degradation, toluene => benzoate (module M00538, partly present):
Step 1: Toluene <=> Benzyl alcohol. Reaction R02550. No gene is listed for this step.
Step 2: Benzyl alcohol <=> Benzaldehyde. Benzyl alcohol + NAD+ <=> Benzaldehyde + NADH + H+ (R01763, EC 1.1.1.90). Catalysed by aryl-alcohol dehydrogenase: WJ12_16795.
Step 3: Benzaldehyde <=> Benzoate. Benzaldehyde + NAD+ + H2O <=> Benzoate + NADH + H+ (R01419, EC 1.2.1.28). Catalysed by benzaldehyde dehydrogenase (NAD): WJ12_16790, WJ12_29795.

D-Arginine racemization, D-arginine => L-arginine (module M00947, partly present):
Step 1: D-Arginine <=> 5-Guanidino-2-oxopentanoate. Reaction R11018. No gene is listed for this step.
Step 2: 5-Guanidino-2-oxopentanoate <=> L-Arginine. 5-Guanidino-2-oxopentanoate + NADH + H+ + Ammonia <=> L-Arginine + NAD+ + H2O (R11031, EC 1.4.1.25). Catalysed by L-arginine dehydrogenase: WJ12_03835. Alternatively: 5-Guanidino-2-oxopentanoate + NADPH + H+ + Ammonia <=> L-Arginine + NADP+ + H2O (R11032, EC 1.4.1.25). Catalysed by L-arginine dehydrogenase: WJ12_03835.

GDP-DDmanHep biosynthesis, sedoheptulose-7P => GDP-DDmanHep (module M01028, partly present):
Step 1: Sedoheptulose 7-phosphate <=> D-glycero-alpha-D-manno-Heptose 7-phosphate (R09769, EC 5.3.1.28). Catalysed by D-sedoheptulose 7-phosphate isomerase: WJ12_01105.
Step 2: D-glycero-alpha-D-manno-Heptose 7-phosphate <=> D-glycero-alpha-D-manno-Heptose 1,7-bisphosphate. Reaction R09770. No gene is listed for this step.
Step 3: D-glycero-alpha-D-manno-Heptose 1,7-bisphosphate <=> D-glycero-alpha-D-manno-Heptose 1-phosphate. D-glycero-alpha-D-manno-Heptose 1,7-bisphosphate + H2O <=> D-glycero-alpha-D-manno-Heptose 1-phosphate + Orthophosphate (R09771, EC 3.1.3.83). Catalysed by D-glycero-D-manno-heptose 1,7-bisphosphate phosphatase: WJ12_13525, WJ12_17130.
Step 4: D-glycero-alpha-D-manno-Heptose 1-phosphate <=> GDP-D-glycero-alpha-D-manno-heptose. Reaction R09772. No gene is listed for this step.

Dimethylsulfoniopropionate (DMSP) degradation, demethylation pathway, DMSP => methanethiol (module M00990, partly present):
Step 1: S,S-Dimethyl-beta-propiothetin <=> 3-(Methylthio)propanoate. Reaction R10333. No gene is listed for this step.
Step 2: 3-(Methylthio)propanoate <=> 3-(Methylthio)propanoyl-CoA. ATP + 3-(Methylthio)propanoate + CoA <=> AMP + Diphosphate + 3-(Methylthio)propanoyl-CoA (R10820, EC 6.2.1.44). Catalysed by 3-(methylthio)propionyl---CoA ligase: WJ12_09555, WJ12_26960.
Step 3: 3-(Methylthio)propanoyl-CoA <=> 3-(Methylthio)acryloyl-CoA. 3-(Methylthio)propanoyl-CoA + Acceptor <=> 3-(Methylthio)acryloyl-CoA + Reduced acceptor (R11130, EC 1.3.99.41). Catalysed by 3-(methylsulfanyl)propanoyl-CoA dehydrogenase: WJ12_04940, WJ12_13615, WJ12_18105.
Step 4: 3-(Methylthio)acryloyl-CoA <=> Methanethiol + Acetaldehyde. Reaction R10936. No gene is listed for this step.

Further reactions:
- (25R)-3alpha,7alpha,12alpha-Trihydroxy-5beta-cholestan-26-oyl-CoA <=> (25S)-3alpha,7alpha,12alpha-Trihydroxy-5beta-cholestan-26-oyl-CoA (R08734, EC 5.1.99.4). Catalysed by alpha-methylacyl-CoA racemase: WJ12_33405.
- (25R)-3alpha,7alpha-Dihydroxy-5beta-cholestanoyl-CoA <=> (25S)-3alpha,7alpha-Dihydroxy-5beta-cholestanoyl-CoA (R08739, EC 5.1.99.4). Catalysed by alpha-methylacyl-CoA racemase: WJ12_33405.
- 3-Oxopropanoate <=> 3-Hydroxypropanoate. 3-Hydroxypropanoate + NADP+ <=> 3-Oxopropanoate + NADPH + H+ (R09289, EC 1.1.1.-). Catalysed by 3-hydroxypropanoate dehydrogenase: WJ12_29430; 3-hydroxy acid dehydrogenase / malonic semialdehyde reductase: WJ12_03615.
- 3-Hydroxypropionyl-CoA <=> Propenoyl-CoA. 3-Hydroxypropionyl-CoA <=> Propenoyl-CoA + H2O (R03045, EC 4.2.1.17). Catalysed by enoyl-CoA hydratase: WJ12_02340.
- 3-Methylfumaryl-CoA <=> (3S)-Citramalyl-CoA. 3-Methylfumaryl-CoA + H2O <=> (3S)-Citramalyl-CoA (R09282, EC 4.2.1.153). Catalysed by 3-methylfumaryl-CoA hydratase: WJ12_18985.
- trans,trans-Farnesyl diphosphate <=> Presqualene diphosphate. 2 trans,trans-Farnesyl diphosphate <=> Diphosphate + Presqualene diphosphate (R00702, EC 2.5.1.21). Catalysed by farnesyl-diphosphate farnesyltransferase: WJ12_26785.
- Presqualene diphosphate <=> Squalene. Presqualene diphosphate + NADPH + H+ <=> Diphosphate + Squalene + NADP+ (R02872, EC 2.5.1.21). Catalysed by farnesyl-diphosphate farnesyltransferase: WJ12_26785.
- Catechol <=> 2-Hydroxymuconate semialdehyde. Catechol + Oxygen <=> 2-Hydroxymuconate semialdehyde (R00816, EC 1.13.11.2). Catalysed by catechol 2,3-dioxygenase: WJ12_20035.
- 2-Hydroxymuconate <=> gamma-Oxalocrotonate (R03966, EC 5.3.2.6). Catalysed by 4-oxalocrotonate tautomerase: WJ12_23200, WJ12_24405, WJ12_29250.
- 4-Methylcatechol <=> 2-Hydroxy-5-methyl-cis,cis-muconic semialdehyde. 4-Methylcatechol + Oxygen <=> 2-Hydroxy-5-methyl-cis,cis-muconic semialdehyde (R05295, EC 1.13.11.2). Catalysed by catechol 2,3-dioxygenase: WJ12_20035.
- 2-Hydroxy-5-methyl-cis,cis-muconate <=> 2-Oxo-5-methyl-cis-muconate (R05389, EC 5.3.2.6). Catalysed by 4-oxalocrotonate tautomerase: WJ12_23200, WJ12_24405, WJ12_29250.
- 3-Oxo-OPC8-CoA <=> OPC6-CoA. OPC6-CoA + Acetyl-CoA <=> CoA + 3-Oxo-OPC8-CoA (R07891, EC 2.3.1.16). Catalysed by acetyl-CoA acyltransferase: WJ12_13605.
- 3-Oxo-OPC6-CoA <=> OPC4-CoA. OPC4-CoA + Acetyl-CoA <=> CoA + 3-Oxo-OPC6-CoA (R07895, EC 2.3.1.16). Catalysed by acetyl-CoA acyltransferase: WJ12_13605.
- 3-Oxo-OPC4-CoA <=> (+)-7-Isojasmonic acid CoA. (+)-7-Isojasmonic acid CoA + Acetyl-CoA <=> CoA + 3-Oxo-OPC4-CoA (R07899, EC 2.3.1.16). Catalysed by acetyl-CoA acyltransferase: WJ12_13605.
- Acetoacetyl-CoA <=> (R)-3-Hydroxybutanoyl-CoA. (R)-3-Hydroxybutanoyl-CoA + NADP+ <=> Acetoacetyl-CoA + NADPH + H+ (R01977, EC 1.1.1.36). Catalysed by acetoacetyl-CoA reductase: WJ12_08970, WJ12_13865, WJ12_16205.
- 2-Oxoglutarate <=> L-Glutamate. L-Glutamate + NADP+ + H2O <=> 2-Oxoglutarate + Ammonia + NADPH + H+ (R00248, EC 1.4.1.13, 1.4.1.3). Catalysed by glutamate dehydrogenase (NAD(P)+): WJ12_02965; glutamate synthase (NADPH) large chain: WJ12_01695; glutamate synthase (NADPH) small chain: gltD (WJ12_01700).
- D-Erythrose 4-phosphate + Glycerone phosphate <=> Sedoheptulose 1,7-bisphosphate. Sedoheptulose 1,7-bisphosphate <=> Glycerone phosphate + D-Erythrose 4-phosphate (R01829, EC 4.1.2.13). Catalysed by fructose-bisphosphate aldolase, class II: WJ12_13165.
- 5'-Methylthioadenosine <=> 5-Methylthio-D-ribose. 5'-Methylthioadenosine + H2O <=> Adenine + 5-Methylthio-D-ribose (R01401, EC 3.2.2.9). Catalysed by adenosylhomocysteine nucleosidase: WJ12_07115.
- 5'-Methylthioadenosine <=> S-Methyl-5-thio-D-ribose 1-phosphate. 5'-Methylthioadenosine + Orthophosphate <=> Adenine + S-Methyl-5-thio-D-ribose 1-phosphate (R01402, EC 2.4.2.28). Catalysed by purine-nucleoside/S-methyl-5'-thioadenosine phosphorylase / adenosine deaminase: WJ12_08985.
- 4-Methylthio-2-oxobutanoic acid <=> L-Methionine. 4-Methylthio-2-oxobutanoic acid + L-Glutamate <=> L-Methionine + 2-Oxoglutarate (R07396, EC 2.6.1.57). Catalysed by aromatic-amino-acid transaminase: WJ12_11180, WJ12_27225.
- Geranylgeranyl diphosphate <=> Prephytoene diphosphate. 2 Geranylgeranyl diphosphate <=> Diphosphate + Prephytoene diphosphate (R02065, EC 2.5.1.32). Catalysed by 15-cis-phytoene synthase: WJ12_09710.
- Prephytoene diphosphate <=> 15-cis-Phytoene. Prephytoene diphosphate <=> Diphosphate + 15-cis-Phytoene (R04218, EC 2.5.1.32). Catalysed by 15-cis-phytoene synthase: WJ12_09710.
- trans-Anhydromevalonate 5-phosphate <=> Isopentenyl phosphate. trans-Anhydromevalonate 5-phosphate <=> Isopentenyl phosphate + CO2 (R12895, EC 4.1.1.126). Catalysed by flavin prenyltransferase: WJ12_02160.
- 5-Oxopentanoate <=> Glutarate. 5-Oxopentanoate + NAD+ + H2O <=> Glutarate + NADH + H+ (R02401, EC 1.2.1.20). Catalysed by succinate-semialdehyde dehydrogenase / glutarate-semialdehyde dehydrogenase: gabD, WJ12_20060, WJ12_27505, WJ12_33085.
- Glutarate <=> Glutaryl-CoA. Glutarate + Succinyl-CoA <=> Glutaryl-CoA + Succinate (R13035, EC 2.8.3.-). Catalysed by glutaryl-CoA transferase: WJ12_06940.
- Glutaryl-CoA <=> Crotonoyl-CoA. Glutaryl-CoA + Electron-transferring flavoprotein <=> Crotonoyl-CoA + Reduced electron-transferring flavoprotein + CO2 (R02488, EC 1.3.8.6). Catalysed by glutaryl-CoA dehydrogenase: WJ12_03675.
- Chorismate <=> Isochorismate (R01717, EC 5.4.4.2). Catalysed by salicylate biosynthesis isochorismate synthase: WJ12_31080.
- 2-Phosphoglycolate <=> Glycolate. 2-Phosphoglycolate + H2O <=> Glycolate + Orthophosphate (R01334, EC 3.1.3.18). Catalysed by phosphoglycolate phosphatase: WJ12_02295, WJ12_05190, WJ12_29680, WJ12_30425.
- Glycolate + Oxygen <=> Glyoxylate + Hydrogen peroxide (R00475, EC 1.1.3.15). Catalysed by glycolate dehydrogenase FAD-linked subunit: WJ12_03275, WJ12_33945; glycolate dehydrogenase FAD-binding subunit: glcE (WJ12_03270), glcE (WJ12_33950); glycolate dehydrogenase iron-sulfur subunit: glcF (WJ12_03265), glcF (WJ12_33955).
- Glyoxylate + L-Glutamate <=> 2-Oxoglutarate + Glycine. Glycine + 2-Oxoglutarate <=> Glyoxylate + L-Glutamate (R00372, EC 2.6.1.-). Catalysed by 2-aminoadipate transaminase: WJ12_11895, WJ12_22610.
- Glyoxylate <=> Glycine. L-Alanine + Glyoxylate <=> Pyruvate + Glycine (R00369, EC 2.6.1.-). Catalysed by 2-aminoadipate transaminase: WJ12_11895, WJ12_22610.
- Hydroxypyruvate <=> D-Glycerate. D-Glycerate + NADP+ <=> Hydroxypyruvate + NADPH + H+ (R01392, EC 1.1.1.79, 1.1.1.81). Catalysed by glyoxylate/hydroxypyruvate/2-ketogluconate reductase: WJ12_05145, WJ12_08675; glyoxylate/hydroxypyruvate reductase: WJ12_14845, WJ12_19775.
- Uridine <=> alpha-D-Ribose 1-phosphate. Uridine + Orthophosphate <=> Uracil + alpha-D-Ribose 1-phosphate (R01876, EC 2.4.2.2). Catalysed by purine/pyrimidine-nucleoside phosphorylase: WJ12_28555.
- Demethylmenaquinol <=> Menaquinol. Demethylmenaquinol + S-Adenosyl-L-methionine <=> Menaquinol + S-Adenosyl-L-homocysteine (R09736, EC 2.1.1.163). Catalysed by demethylmenaquinone methyltransferase / 2-methoxy-6-polyprenyl-1,4-benzoquinol methylase: WJ12_13670.
- Xylitol <=> D-Xylulose. Xylitol + NAD+ <=> D-Xylulose + NADH + H+ (R01896, EC 1.1.1.9). Catalysed by D-xylulose reductase: WJ12_21085.
- D-Xylulose <=> D-Xylulose 5-phosphate. ATP + D-Xylulose <=> ADP + D-Xylulose 5-phosphate (R01639, EC 2.7.1.17). Catalysed by xylulokinase: WJ12_12965, WJ12_13055, WJ12_19955, WJ12_21070.
- Tetracycline <=> Chlortetracycline. Tetracycline + FADH2 + Cl- + Oxygen + H+ <=> Chlortetracycline + FAD + 2 H2O (R11478, EC 1.14.19.49). Catalysed by tetracycline 7-halogenase / FADH2 O2-dependent halogenase: WJ12_18240.
- 3,4-Dihydroxy-L-phenylalanine <=> 4,5-seco-Dopa. 3,4-Dihydroxy-L-phenylalanine + Oxygen <=> 4,5-seco-Dopa (R08836, EC 1.13.11.-). Catalysed by 4,5-DOPA dioxygenase extradiol: WJ12_02155.
- Coproporphyrin III <=> Fe-coproporphyrin III. Fe-coproporphyrin III + 2 H+ <=> Coproporphyrin III + Fe2+ (R11329, EC 4.99.1.9). Catalysed by protoporphyrin/coproporphyrin ferrochelatase: WJ12_03335.
- L-Galactose <=> L-Galactono-1,4-lactone. L-Galactose + NAD+ <=> L-Galactono-1,4-lactone + NADH + H+ (R07675, EC 1.1.1.122). Catalysed by D-threo-aldose 1-dehydrogenase: WJ12_19580, WJ12_20130.
- Pyruvate <=> L-Alanine. L-Alanine + 2-Oxoglutarate <=> Pyruvate + L-Glutamate (R00258, EC 2.6.1.2). Catalysed by alanine-synthesizing transaminase: WJ12_09300.
- N-Acetyl-L-citrulline <=> L-Citrulline. N-Acetyl-L-citrulline + H2O <=> Acetate + L-Citrulline (R09107, EC 3.5.1.16). Catalysed by acetylornithine deacetylase: WJ12_09765, WJ12_17270.
- Anthraniloyl-CoA <=> 2-Methylquinolin-4-ol. Anthraniloyl-CoA + 2 Malonyl-CoA <=> 2-Methylquinolin-4-ol + 3 CO2 + 3 CoA (R12049, EC 2.3.1.-). Catalysed by acyl carrier protein: WJ12_05245, WJ12_13805.
- Indoleglycerol phosphate <=> Indole. Indoleglycerol phosphate <=> Indole + D-Glyceraldehyde 3-phosphate (R02340, EC 4.2.1.20). Catalysed by tryptophan synthase alpha chain: WJ12_25240; tryptophan synthase beta chain: WJ12_25230.
- Acetate <=> Acetyl-CoA. ATP + Acetate + CoA <=> AMP + Diphosphate + Acetyl-CoA (R00235, EC 6.2.1.1). Catalysed by acetyl-CoA synthetase: WJ12_06460, WJ12_11085, WJ12_18680, WJ12_30880.
- L-Gulonate <=> L-Gulono-1,4-lactone. L-Gulono-1,4-lactone + H2O <=> L-Gulonate (R02933, EC 3.1.1.17). Catalysed by gluconolactonase: WJ12_31235.
- 5,10-Methylenetetrahydrofolate <=> 5-Methyltetrahydrofolate. 5-Methyltetrahydrofolate + NAD+ <=> 5,10-Methylenetetrahydrofolate + NADH + H+ (R07168, EC 1.5.1.54). Catalysed by methylenetetrahydrofolate reductase (NADH): WJ12_01030.
- L-4-Hydroxyphenylglycine + L-Arginine + L-Serine <=> Nocardicin G. 5 ATP + 3 L-4-Hydroxyphenylglycine + L-Arginine + L-Serine + H2O <=> 5 AMP + 5 Diphosphate + Nocardicin G + L-4-Hydroxyphenylglycyl-L-arginine (R10880). Catalysed by MbtH protein: WJ12_08095.
- D-Glyceraldehyde 3-phosphate <=> 3-Phospho-D-glycerate. D-Glyceraldehyde 3-phosphate + NADP+ + H2O <=> 3-Phospho-D-glycerate + NADPH + H+ (R01058, EC 1.2.1.9). Catalysed by glyceraldehyde-3-phosphate dehydrogenase (NADP+): WJ12_22485.
- Phosphoenolpyruvate <=> 3-Phosphonopyruvate (R00661, EC 5.4.2.9). Catalysed by phosphoenolpyruvate phosphomutase: WJ12_26085.
- 3-Phosphonopyruvate <=> Phosphonoacetaldehyde. 3-Phosphonopyruvate <=> Phosphonoacetaldehyde + CO2 (R04053, EC 4.1.1.82). Catalysed by phosphonopyruvate decarboxylase: WJ12_26080.
- Thiamin monophosphate <=> Thiamine. Thiamin monophosphate + H2O <=> Thiamine + Orthophosphate (R02135, EC 3.1.3.100). Catalysed by ribosome biogenesis GTPase / thiamine phosphate phosphatase: WJ12_05005.
- 2-trans,6-trans-Farnesal <=> Farnesoic acid. 2-trans,6-trans-Farnesal + NAD+ + H2O <=> Farnesoic acid + NADH + H+ (R08146, EC 1.2.1.3). Catalysed by aldehyde dehydrogenase (NAD+): WJ12_08795, WJ12_12160, WJ12_19105, WJ12_19480, WJ12_19840, WJ12_22330.
- L-Threonine <=> 2-Oxobutanoate. L-Threonine <=> 2-Oxobutanoate + Ammonia (R00996, EC 4.3.1.19). Catalysed by threonine dehydratase: WJ12_09770, WJ12_13690, WJ12_29200; L-serine/L-threonine ammonia-lyase: WJ12_06175.
- (Gal)1 (GlcNAc)2 (S)1 <=> (Gal)1 (GlcNAc)1 (S)1. G13074 + H2O <=> G01391 + N-Acetyl-D-glucosamine (R07809, EC 3.2.1.52). Catalysed by hexosaminidase: WJ12_14170.
- (Gal)1 (GlcNAc)2 (S)2 <=> (Gal)1 (GlcNAc)1 (S)1. G13073 + H2O <=> G01391 + N-Acetyl-D-glucosamine 6-sulfate (R07810, EC 3.2.1.52). Catalysed by hexosaminidase: WJ12_14170.
- S-Adenosyl-L-homocysteine <=> S-Ribosyl-L-homocysteine. S-Adenosyl-L-homocysteine + H2O <=> S-Ribosyl-L-homocysteine + Adenine (R00194, EC 3.2.2.9). Catalysed by adenosylhomocysteine nucleosidase: WJ12_07115.
- 7,8-Dihydroneopterin 3'-triphosphate <=> 6-Pyruvoyltetrahydropterin. 7,8-Dihydroneopterin 3'-triphosphate <=> 6-Pyruvoyltetrahydropterin + Triphosphate (R04286, EC 4.2.3.12). Catalysed by 6-pyruvoyltetrahydropterin/6-carboxytetrahydropterin synthase: WJ12_15615, WJ12_32675.
- Ammonia <=> L-Glutamine. ATP + L-Glutamate + Ammonia <=> ADP + Orthophosphate + L-Glutamine (R00253, EC 6.3.1.2). Catalysed by glutamine synthetase: glnA (WJ12_10830), WJ12_10910, WJ12_15005, WJ12_30540.
- (2R)-3-Sulfolactate <=> 3-Sulfopyruvate. (2R)-3-Sulfolactate + NAD+ <=> 3-Sulfopyruvate + NADH + H+ (R07136, EC 1.1.1.37). Catalysed by malate dehydrogenase: WJ12_25065.
- N(gamma)-Acetyldiaminobutyrate <=> Ectoine. N(gamma)-Acetyldiaminobutyrate <=> H2O + Ectoine (R06979, EC 4.2.1.108). Catalysed by L-ectoine synthase: ectC (WJ12_28660).
- 3-Oxopropanoate <=> Acetyl-CoA. 3-Oxopropanoate + CoA + NAD+ <=> Acetyl-CoA + CO2 + NADH + H+ (R00705, EC 1.2.1.18, 1.2.1.27). Catalysed by malonate-semialdehyde dehydrogenase (acetylating) / methylmalonate-semialdehyde dehydrogenase: WJ12_07060, WJ12_25650, WJ12_27065, WJ12_30875.
- 3-Oxopropanoate <=> Acetyl-CoA. 3-Oxopropanoate + CoA + NADP+ <=> Acetyl-CoA + CO2 + NADPH + H+ (R00706, EC 1.2.1.18). Catalysed by malonate-semialdehyde dehydrogenase (acetylating) / methylmalonate-semialdehyde dehydrogenase: WJ12_07060, WJ12_25650, WJ12_27065, WJ12_30875.
- Reduced FMN <=> FMN. Reduced FMN + NAD+ <=> FMN + NADH + H+ (R05705, EC 1.5.1.36). Catalysed by flavin reductase (NADH): WJ12_23160.
- L-Ribulose 5-phosphate <=> D-Xylulose 5-phosphate (R05850, EC 5.1.3.4). Catalysed by L-ribulose-5-phosphate 4-epimerase: WJ12_22745.
- D-Tagaturonate <=> D-Altronate. D-Altronate + NAD+ <=> D-Tagaturonate + NADH + H+ (R02555, EC 1.1.1.58). Catalysed by tagaturonate reductase: WJ12_20145.
- 3-Aminopropanal <=> beta-Alanine. 3-Aminopropanal + NAD+ + H2O <=> beta-Alanine + NADH + H+ (R00904, EC 1.2.1.3). Catalysed by aldehyde dehydrogenase (NAD+): WJ12_08795, WJ12_12160, WJ12_19105, WJ12_19480, WJ12_19840, WJ12_22330.
- 8-Amino-7-(carboxyamino)nonanoate <=> Dethiobiotin. 8-Amino-7-(carboxyamino)nonanoate + ATP <=> Dethiobiotin + ADP + Orthophosphate (R12934, EC 6.3.3.3). Catalysed by dethiobiotin synthetase: WJ12_14745.
- CDP-4-dehydro-6-deoxy-D-glucose <=> CDP-4-dehydro-3,6-dideoxy-D-glucose. CDP-4-dehydro-3,6-dideoxy-D-glucose + NAD+ + H2O <=> CDP-4-dehydro-6-deoxy-D-glucose + NADH + H+ (R03391, EC 1.17.1.1). Catalysed by CDP-4-dehydro-6-deoxyglucose reductase, E3: WJ12_12520.
- CDP-4-dehydro-6-deoxy-D-glucose <=> CDP-4-dehydro-3,6-dideoxy-D-glucose. CDP-4-dehydro-3,6-dideoxy-D-glucose + NADP+ + H2O <=> CDP-4-dehydro-6-deoxy-D-glucose + NADPH + H+ (R03392, EC 1.17.1.1). Catalysed by CDP-4-dehydro-6-deoxyglucose reductase, E3: WJ12_12520.
- L-Histidine <=> Hercynine. L-Histidine + 3 S-Adenosyl-L-methionine + H+ <=> Hercynine + 3 S-Adenosyl-L-homocysteine (R01169, EC 2.1.1.44). Catalysed by L-histidine Nalpha-methyltransferase: WJ12_00170.
- GlcNAc-pyrophosphoryldecaprenol + dTDP-L-rhamnose <=> Rhamnosyl-N-acetyl-glucosaminyl-decaprenyl diphosphate. dTDP-L-rhamnose + GlcNAc-pyrophosphoryldecaprenol <=> dTDP + Rhamnosyl-N-acetyl-glucosaminyl-decaprenyl diphosphate (R12077, EC 2.4.1.289). Catalysed by N-acetylglucosaminyl-diphospho-decaprenol L-rhamnosyltransferase: WJ12_18280.
- 1D-myo-Inositol 3-phosphate <=> myo-Inositol. 1D-myo-Inositol 3-phosphate + H2O <=> myo-Inositol + Orthophosphate (R01187, EC 3.1.3.25). Catalysed by myo-inositol-1(or 4)-monophosphatase: WJ12_10520.
- Glycerone <=> Glycerone phosphate. ATP + Glycerone <=> ADP + Glycerone phosphate (R01011, EC 2.7.1.29). Catalysed by triose/dihydroxyacetone kinase / FAD-AMP lyase (cyclizing): WJ12_19000.
- N4-Acetylaminobutanal <=> 4-Acetamidobutanoate. N4-Acetylaminobutanal + NAD+ + H2O <=> 4-Acetamidobutanoate + NADH + H+ (R05050, EC 1.2.1.3). Catalysed by aldehyde dehydrogenase (NAD+): WJ12_08795, WJ12_12160, WJ12_19105, WJ12_19480, WJ12_19840, WJ12_22330.
- (S)-Malate <=> Pyruvate + CO2. (S)-Malate + NADP+ <=> Pyruvate + CO2 + NADPH + H+ (R00216, EC 1.1.1.40). Catalysed by malate dehydrogenase (oxaloacetate-decarboxylating)(NADP+): WJ12_01235, WJ12_02775, WJ12_22600.
- 1-Acyl-sn-glycerol 3-phosphate <=> Phosphatidate. Phosphatidate + CoA <=> 1-Acyl-sn-glycerol 3-phosphate + Acyl-CoA (R02241, EC 2.3.1.51). Catalysed by 1-acyl-sn-glycerol-3-phosphate acyltransferase: WJ12_03965, WJ12_13530.
- (S)-1-Pyrroline-5-carboxylate <=> L-Proline. L-Proline + NAD+ <=> (S)-1-Pyrroline-5-carboxylate + NADH + H+ (R01248, EC 1.5.1.2). Catalysed by pyrroline-5-carboxylate reductase: WJ12_03255.
- N6-Hydroxy-L-lysine <=> N6-Acetyl-N6-hydroxy-L-lysine. Acetyl-CoA + N6-Hydroxy-L-lysine <=> CoA + N6-Acetyl-N6-hydroxy-L-lysine (R03168, EC 2.3.1.102). Catalysed by acetyl CoA:N6-hydroxylysine acetyl transferase: WJ12_08140, WJ12_08160.
- dTDP-4-oxo-6-deoxy-D-glucose <=> dTDP-4-amino-4,6-dideoxy-D-galactose. dTDP-4-amino-4,6-dideoxy-D-galactose + 2-Oxoglutarate <=> dTDP-4-oxo-6-deoxy-D-glucose + L-Glutamate (R04438, EC 2.6.1.59). Catalysed by dTDP-4-amino-4,6-dideoxygalactose transaminase: WJ12_00800.
- Prephenate <=> 3-(4-Hydroxyphenyl)pyruvate. Prephenate + NAD+ <=> 3-(4-Hydroxyphenyl)pyruvate + CO2 + NADH + H+ (R01728, EC 1.3.1.12). Catalysed by prephenate dehydrogenase: WJ12_04840.
- Prephenate <=> L-Arogenate. Oxaloacetate + L-Arogenate <=> L-Aspartate + Prephenate (R01731, EC 2.6.1.57). Catalysed by aromatic-amino-acid transaminase: WJ12_11180, WJ12_27225.
- L-Ornithine <=> D-Ornithine (R00672, EC 5.1.1.10). Catalysed by amino-acid racemase: WJ12_10800.
- L-Arogenate <=> L-Phenylalanine. L-Arogenate <=> L-Phenylalanine + H2O + CO2 (R00691, EC 4.2.1.51, 4.2.1.91). Catalysed by cyclohexadienyl dehydratase: WJ12_00575; chorismate mutase / prephenate dehydratase: WJ12_04835.
- UDP-glucuronate <=> UDP-D-xylose. UDP-glucuronate <=> UDP-D-xylose + CO2 (R01384, EC 4.1.1.35). Catalysed by UDP-glucuronate decarboxylase: WJ12_00830, WJ12_17075.
- L-Ornithine <=> Putrescine. L-Ornithine <=> Putrescine + CO2 (R00670, EC 4.1.1.17). Catalysed by ornithine decarboxylase: WJ12_25470.
- N-Acylsphingosine <=> Glucosylceramide. UDP-glucose + N-Acylsphingosine <=> UDP + Glucosylceramide (R01497, EC 2.4.1.80). Catalysed by ceramide glucosyltransferase: WJ12_05745, WJ12_31945.
- Nitrite <=> Ammonia. Ammonia + 3 NAD+ + 2 H2O <=> Nitrite + 3 NADH + 3 H+ (R00787, EC 1.7.1.15). Catalysed by nitrite reductase (NADH) large subunit: WJ12_28345; nitrite reductase (NADH) small subunit: WJ12_28340.
- Starch <=> D-Glucose 1-phosphate. Starch + Orthophosphate <=> Amylose + D-Glucose 1-phosphate (R02111, EC 2.4.1.1). Catalysed by 4-alpha-glucanotransferase: WJ12_16895.
- D-Glucose 1-phosphate <=> D-Glucose 6-phosphate (R08639, EC 5.4.2.2). Catalysed by phosphomannomutase / phosphoglucomutase: WJ12_04085.
- UDP-N-acetyl-alpha-D-glucosamine <=> UDP-N-acetyl-D-mannosamine (R00420, EC 5.1.3.14). Catalysed by UDP-N-acetylglucosamine 2-epimerase (non-hydrolysing): WJ12_06560.
- Hexadecanoic acid <=> Palmitoyl-CoA. ATP + Hexadecanoic acid + CoA <=> AMP + Palmitoyl-CoA + Diphosphate (R01280, EC 6.2.1.3). Catalysed by long-chain-fatty-acid---CoA ligase: WJ12_02375, WJ12_07565, WJ12_12855, WJ12_18115.
- Ubiquinone + NADH + H+ => Ubiquinol + NAD+. Ubiquinone + NADH + H+ + 4 H+ <=> Ubiquinol + NAD+ + 4 H+ (R11945, EC 7.1.1.2). Catalysed by NADH-quinone oxidoreductase subunit A: WJ12_11390; NADH-quinone oxidoreductase subunit B: WJ12_11385; NADH-quinone oxidoreductase subunit C: WJ12_11380; NADH-quinone oxidoreductase subunit D: WJ12_11375; NADH-quinone oxidoreductase subunit E: WJ12_11370; NADH-quinone oxidoreductase subunit F: WJ12_11365; NADH-quinone oxidoreductase subunit G: WJ12_11360; NADH-quinone oxidoreductase subunit H: WJ12_11355; NADH-quinone oxidoreductase subunit I: WJ12_11350; NADH-quinone oxidoreductase subunit J: WJ12_11345; NADH-quinone oxidoreductase subunit K: WJ12_11340; NADH-quinone oxidoreductase subunit L: WJ12_11335; NADH-quinone oxidoreductase subunit M: WJ12_10450, WJ12_11330; NADH-quinone oxidoreductase subunit N: WJ12_11325.
